AGORA2 Escherichia coli KTE143: Xenobiotics metabolism
Organism: Escherichia coli KTE143
38 reactions and 43 genes.

1. 2-Aryl-2-methylmalonate carboxy-lyase
   2-Aryl-2-methylmalonate + proton <-> 2-Arylpropionate + Carbon dioxide  (cytosol)
   Genes: WP_001283508.1 or A1YW_RS10310

2. alcophosphamide:NAD+ oxidoreductase
   Aldophosphamide + proton + Nicotinamide adenine dinucleotide - reduced <-> Alcophosphamide + Nicotinamide adenine dinucleotide  (cytosol)
   Genes: A1YW_RS16310 or A1YW_RS00035 or WP_001058802.1 or A1YW_RS02275 or A1YW_RS14925 or A1YW_RS03845

3. 2-carboxybenzaldehyde dehydrogenase
   Water + Nicotinamide adenine dinucleotide + o-Formylbenzoic acid <-> 2 proton + Nicotinamide adenine dinucleotide - reduced + Phthalate  (cytosol)
   Genes: WP_000799956.1 or WP_001289165.1 or A1YW_RS04795

4. Cyclohexylamine:oxygen oxidoreductase (deaminating)
   Cyclohexylamine + Water + O2 -> Cyclohexanone + Hydrogen peroxide + Ammonium  (cytosol)
   Genes: WP_001094468.1 or A1YW_RS09315

5. (1-Hydroxycyclohexan-1-yl)acetyl-CoA cyclohexanone-lyase
   (1-Hydroxycyclohexan-1-yl)acetyl-CoA <-> Acetyl-CoA + Cyclohexanone + proton  (cytosol)
   Genes: WP_001013507.1 or A1YW_RS20790

6. cyclohexane-1,2-dione acylhydrolase (decyclizing)
   6-Oxohexanoate + proton <-> Cyclohexan-1,2-dione + Water  (cytosol)
   Genes: A1YW_RS11450

7. cis-2-Chloro-4-carboxymethylenebut-2-en-1,4-olide cis-trans-isomerase
   cis-2-Chlorodienelactone <-> trans-2-Chlorodienelactone  (cytosol)
   Genes: A1YW_RS11455 or WP_000781176.1

8. cis-3-Chloro-2-propene-1-ol:NAD+ oxidoreductase
   cis-3-Chloro-2-propene-1-ol + Nicotinamide adenine dinucleotide <-> cis-3-Chloroallyl aldehyde + proton + Nicotinamide adenine dinucleotide - reduced  (cytosol)
   Genes: A1YW_RS03845 or A1YW_RS14925 or A1YW_RS02275 or WP_001058802.1 or A1YW_RS00035 or A1YW_RS16310

9. Cephalosporin-C acetylhdrolase
   Cephalosporin C + Water <-> Acetate + Deacetylcephalosporin C + proton  (cytosol)
   Genes: WP_001572144.1

10. Malonyl-CoA:3,4-dichloroaniline N-malonyltransferase
   3,4-Dichloroaniline + Malonyl-CoA <-> N-(3,4-Dichlorophenyl)-malonamate + Coenzyme A  (cytosol)
   Genes: WP_001571395.1 or A1YW_RS15005

11. Dichloromethane chloride-lyase (chloride-hydrolysing)
   Dichloromethane + Water <-> 2 Hydrochloric Acid + formaldehyde  (cytosol)
   Genes: A1YW_RS06575 or WP_000281727.1 or A1YW_RS02680

12. formaldehyde:NAD+ oxidoreductase (mycothiol-formylating)
   formaldehyde + Mycothiol + Nicotinamide adenine dinucleotide <-> proton + Nicotinamide adenine dinucleotide - reduced + S-Formylmycothiol  (cytosol)
   Genes: WP_000799956.1 or A1YW_RS04795 or WP_001289165.1

13. 5,6-dihydro-5-fluorouracil amidohydrolase
   5,6-Dihydro-5-fluorouracil + Water <-> alpha-Fluoro-beta-ureidopropionic acid + proton  (cytosol)
   Genes: A1YW_RS00610

14. 5-deoxy-5-fluorocytidine aminohydrolase
   5-Deoxy-5-fluorocytidine + Water + proton <-> 5-Deoxy-5-fluorouridine + Ammonium  (cytosol)
   Genes: A1YW_RS19910

15. N-Formimino-L-aspartate iminohydrolase
   Water + N-Formimino-L-aspartate <-> N-Formyl-L-aspartate + Ammonium  (cytosol)
   Genes: A1YW_RS19975

16. ATP:5-fluorodeoxyuridine 5-phosphotransferase
   5-Fluorodeoxyuridine + ATP <-> 5-Fluorodeoxyuridine monophosphate + ADP  (cytosol)
   Genes: WP_001173653.1

17. ATP:5-fluorouridine 5-phosphotransferase
   5-Fluorouridine + ATP <-> 5-Fluorouridine monophosphate + ADP  (cytosol)
   Genes: WP_001571829.1 or A1YW_RS08275

18. 5-fluorouridine monophosphate:diphosphate phospho-alpha-D-ribosyl-transferase
   5-Fluorouracil + proton + 5-Phospho-alpha-D-ribose 1-diphosphate <-> 5-Fluorouridine monophosphate + Diphosphate  (cytosol)
   Genes: WP_001571708.1 or A1YW_RS10550

19. ATP:guanidinoethyyl-methyl-phosphate phosphotransferase
   ATP + Guanidinoethyl methyl phosphate <-> ADP + proton + N-Phosphoguanidinoethyl methyl phosphate  (cytosol)
   Genes: WP_000529576.1 or A1YW_RS09710

20. 3-(hydroxyamino)phenol hydroxymutase
   3-Hydroxyaminophenol <-> Aminohydroquinone  (cytosol)
   Genes: WP_000710397.1

21. 4-Hydroxybenzoylformate carboxy-lyase
   4-Hydroxybenzoylformate + proton <-> 4-Hydroxybenzaldehyde (iJN746) + Carbon dioxide  (cytosol)
   Genes: A1YW_RS13195

22. Trichloroethanol:NAD+ Oxidoreductase, EC 1.1.1.1
   Chloral Hydrate + proton + Nicotinamide adenine dinucleotide - reduced -> Trichloroethanol + Water + Nicotinamide adenine dinucleotide  (cytosol)
   Genes: A1YW_RS00035 or A1YW_RS16310 or A1YW_RS02275 or WP_001058802.1 or A1YW_RS03845 or A1YW_RS14925
   KEGG R07105

23. 4-Hydroxymethylsalicylaldehyde: NAD+ Oxidoreductase
   2-Hydroxy-4-hydroxymethyl-benzaldehyde + Water + Nicotinamide adenine dinucleotide <-> 4-Hydroxymethylsalicylate + 2 proton + Nicotinamide adenine dinucleotide - reduced  (cytosol)
   Genes: WP_000799956.1 or WP_001289165.1 or A1YW_RS04795

24. 1-Hydroxy-2-naphthaldehyde: NAD+ Oxidoreductase
   1-Hydroxy-2-naphthaldehyde + Water + Nicotinamide adenine dinucleotide <-> 1-Hydroxy-2-naphthoate + 2 proton + Nicotinamide adenine dinucleotide - reduced  (cytosol)
   Genes: WP_000799956.1 or A1YW_RS04795 or WP_001289165.1

25. 2-hydroxy-6-oxocyclohexane-1-carbonyl-CoA hydrolase (decyclizing)
   6-Oxo-2-hydroxycyclohexane-1-carboxyl-CoA + Water <-> 3-Hydroxypimelyl-CoA + proton  (cytosol)
   Genes: A1YW_RS20775 or A1YW_RS11365 or WP_000425445.1

26. 4-hydroxy-5-phenyltetrahydro-1,3-oxazin-2-one:NAD+ oxidoreductase
   4-Hydroxy-5-phenyltetrahydro-1,3-oxazin-2-one + Nicotinamide adenine dinucleotide <-> 5-Phenyl-1,3-oxazinane-2,4-dione + proton + Nicotinamide adenine dinucleotide - reduced  (cytosol)
   Genes: A1YW_RS03845 or A1YW_RS14925 or A1YW_RS02275 or WP_001058802.1 or A1YW_RS00035 or A1YW_RS16310

27. 3-Isopropylbut-3-enoyl-CoA thioesterase
   3-Isopropylbut-3-enoyl-CoA + Water <-> 3-Isopropylbut-3-enoic acid + Coenzyme A + 2 proton  (cytosol)
   Genes: A1YW_RS11365 or A1YW_RS20775 or WP_000425445.1

28. 2-Ketocyclohexane-1-carboxyl-CoA Hydrolase
   2-Oxocyclohexane-1-carbonyl-CoA + Water <-> 2 proton + Pimeloyl-CoA  (cytosol)
   Genes: WP_000425445.1 or A1YW_RS20775 or A1YW_RS11365

29. ATP:5-methyldeoxycytidine-5-phosphate phosphotransferase
   ATP + Deoxy-5-methylcytidylate <-> 5-Methyldeoxycytidine diphosphate + ADP  (cytosol)
   Genes: WP_000224573.1

30. 3-Methylsalicylaldehyde: NAD+ Oxidoreductase
   Water + 2-Hydroxy-3-methylbenzaldehyde + Nicotinamide adenine dinucleotide <-> 3-Methylsalicylate + 2 proton + Nicotinamide adenine dinucleotide - reduced  (cytosol)
   Genes: WP_000799956.1 or A1YW_RS04795 or WP_001289165.1

31. 1-Naphthaldehyde: NAD+ Oxidoreductase
   1-Naphthaldehyde + Water + Nicotinamide adenine dinucleotide <-> alpha-Naphthoic acid + 2 proton + Nicotinamide adenine dinucleotide - reduced  (cytosol)
   Genes: WP_001289165.1 or A1YW_RS04795 or WP_000799956.1

32. 2-Naphthaldehyde: NAD+ Oxidoreductase
   2-Naphthaldehyde + Water + Nicotinamide adenine dinucleotide <-> beta-Naphthoic acid + 2 proton + Nicotinamide adenine dinucleotide - reduced  (cytosol)
   Genes: WP_001289165.1 or A1YW_RS04795 or WP_000799956.1

33. Penicillin hydrolase
   Water + Penicillin <-> proton + Penicilloic acid  (cytosol)
   Genes: A1YW_RS00610

34. Penicillin G Hydrolase
   Water + Penicillin G -> Benzylpenicilloic acid + proton  (cytosol)
   Genes: A1YW_RS00610

35. 2-phenyl-1,3-propanediol monocarbamate:NAD+ oxidoreductase
   2-Phenyl-1,3-propanediol monocarbamate + Nicotinamide adenine dinucleotide <-> 3-Carbamoyl-2-phenylpropionaldehyde + proton + Nicotinamide adenine dinucleotide - reduced  (cytosol)
   Genes: A1YW_RS14925 or A1YW_RS03845 or A1YW_RS16310 or A1YW_RS00035 or WP_001058802.1 or A1YW_RS02275

36. trans-3-Chloro-2-propene-1-ol:NAD+ oxidoreductase
   Nicotinamide adenine dinucleotide + trans-3-Chloro-2-propene-1-ol <-> proton + Nicotinamide adenine dinucleotide - reduced + trans-3-Chloroallyl aldehyde  (cytosol)
   Genes: A1YW_RS02275 or WP_001058802.1 or A1YW_RS00035 or A1YW_RS16310 or A1YW_RS03845 or A1YW_RS14925

37. 6-thioinosine 5-monophosphate:NAD+ oxidoreductase
   6-Thioinosine 5-monophosphate + Water + Nicotinamide adenine dinucleotide <-> 6-Thioxanthine 5-monophosphate + proton + Nicotinamide adenine dinucleotide - reduced  (cytosol)
   Genes: WP_001299507.1

38. ATP:viomycin O-phosphotransferase
   ATP + Viomycin <-> ADP + proton + O-Phosphoviomycin  (cytosol)
   Genes: A1YW_RS01405 or WP_000002907.1